blankName (bsc-life/mteapy): Transport reactions (part 20 of 20)
Organism: Homo sapiens
4179 reactions and 583 genes.

4048. Transport of 1-Octadeca-Trienoylglycerophosphocholine, Sn1-Lpc (18:3, Delta 6, 9, 12) (MAR11600), EC 3.6.3.44, 3.6.3.1
   ATP [cytosol] + H2O [cytosol] + 1-Octadeca-Trienoylglycerophosphocholine, Sn1-Lpc (18:3, Delta 6, 9, 12) [cytosol] => ADP [cytosol] + H+ [cytosol] + Pi [cytosol] + 1-Octadeca-Trienoylglycerophosphocholine, Sn1-Lpc (18:3, Delta 6, 9, 12) [extracellular]
   Genes: ABCB4 or ATP8B1 or ATP8B2 or ABCA1 or ATP10A
   Evidence: PMID 9070263, 11355874, 25947375

4049. Transport of 1-Octadeca-Trienoylglycerophosphocholine, Sn1-Lpc (18:3, Delta 6, 9, 12), Vescicular (MAR11665)
   1-Octadeca-Trienoylglycerophosphocholine, Sn1-Lpc (18:3, Delta 6, 9, 12) [extracellular] => 1-Octadeca-Trienoylglycerophosphocholine, Sn1-Lpc (18:3, Delta 6, 9, 12) [cytosol]
   Evidence: PMID 10856719

4050. Transport of 1-NoNADecanoylglycerophosphocholine, Sn1-Lpc (19:0) (MAR11601), EC 3.6.3.44, 3.6.3.1
   ATP [cytosol] + H2O [cytosol] + 1-Nonadecanoylglycerophosphocholine, Sn1-Lpc (19:0) [cytosol] => ADP [cytosol] + H+ [cytosol] + Pi [cytosol] + 1-Nonadecanoylglycerophosphocholine, Sn1-Lpc (19:0) [extracellular]
   Genes: ABCB4 or ATP8B1 or ATP8B2 or ABCA1 or ATP10A
   Evidence: PMID 9070263, 11355874, 25947375

4051. Transport of 1-NoNADecanoylglycerophosphocholine, Sn1-Lpc (19:0), Vescicular (MAR11666), EC 3.6.3.44, 3.6.3.1
   1-Nonadecanoylglycerophosphocholine, Sn1-Lpc (19:0) [extracellular] => 1-Nonadecanoylglycerophosphocholine, Sn1-Lpc (19:0) [cytosol]
   Evidence: PMID 10856719

4052. Transport of 1-Eicosenoylglycerophosphocholine (Delta 11) , Sn1-Lpc (20:1) (MAR11602), EC 3.6.3.44, 3.6.3.1
   ATP [cytosol] + H2O [cytosol] + 1-Eicosenoylglycerophosphocholine (Delta 11) ,Sn1-Lpc (20:1) [cytosol] => ADP [cytosol] + H+ [cytosol] + Pi [cytosol] + 1-Eicosenoylglycerophosphocholine (Delta 11) ,Sn1-Lpc (20:1) [extracellular]
   Genes: ABCB4 or ATP8B1 or ATP8B2 or ABCA1 or ATP10A
   Evidence: PMID 9070263, 11355874, 25947375

4053. Transport of 1-Eicosenoylglycerophosphocholine (Delta 11) , Sn1-Lpc (20:1), Vescicular (MAR11667), EC 3.6.3.44, 3.6.3.1
   1-Eicosenoylglycerophosphocholine (Delta 11) ,Sn1-Lpc (20:1) [extracellular] => 1-Eicosenoylglycerophosphocholine (Delta 11) ,Sn1-Lpc (20:1) [cytosol]
   Evidence: PMID 10856719

4054. Transport of 1-Dihomo-Linolenoylglycerophosphocholine (20:3, Delta 8, 11, 14), Lysopc A C20:3 (MAR11603), EC 3.6.3.44, 3.6.3.1
   ATP [cytosol] + H2O [cytosol] + 1-Dihomo-Linolenoylglycerophosphocholine (20:3, Delta 8, 11, 14), Lysopc A C20:3 [cytosol] => ADP [cytosol] + H+ [cytosol] + Pi [cytosol] + 1-Dihomo-Linolenoylglycerophosphocholine (20:3, Delta 8, 11, 14), Lysopc A C20:3 [extracellular]
   Genes: ABCB4 or ATP8B1 or ATP8B2 or ABCA1 or ATP10A
   Evidence: PMID 9070263, 11355874, 25947375

4055. Transport of 1-Dihomo-Linolenoylglycerophosphocholine (20:3, Delta 8, 11, 14), Lysopc A C20:3, Vescicular (MAR11668), EC 3.6.3.44, 3.6.3.1
   1-Dihomo-Linolenoylglycerophosphocholine (20:3, Delta 8, 11, 14), Lysopc A C20:3 [extracellular] => 1-Dihomo-Linolenoylglycerophosphocholine (20:3, Delta 8, 11, 14), Lysopc A C20:3 [cytosol]
   Evidence: PMID 10856719

4056. Transport of 1-Eicosatetraenoylglycerophosphocholine (Delta 8, 11, 14, 17), Sn1-Lpc (20:4) (MAR11604), EC 3.6.3.44, 3.6.3.1
   ATP [cytosol] + H2O [cytosol] + 1-Eicosatetraenoylglycerophosphocholine (Delta 8, 11, 14, 17), Sn1-Lpc (20:4) [cytosol] => ADP [cytosol] + H+ [cytosol] + Pi [cytosol] + 1-Eicosatetraenoylglycerophosphocholine (Delta 8, 11, 14, 17), Sn1-Lpc (20:4) [extracellular]
   Genes: ABCB4 or ATP8B1 or ATP8B2 or ABCA1 or ATP10A
   Evidence: PMID 9070263, 11355874, 25947375

4057. Transport of 1-Eicosatetraenoylglycerophosphocholine (Delta 8, 11, 14, 17), Sn1-Lpc (20:4), Vescicular (MAR11669), EC 3.6.3.44, 3.6.3.1
   1-Eicosatetraenoylglycerophosphocholine (Delta 8, 11, 14, 17), Sn1-Lpc (20:4) [extracellular] => 1-Eicosatetraenoylglycerophosphocholine (Delta 8, 11, 14, 17), Sn1-Lpc (20:4) [cytosol]
   Evidence: PMID 10856719

4058. Transport of 1-Eicosapentenoylglycerophosphocholine (Delta 5, 8, 11, 14, 17), Sn1-Lpc (20:5) (MAR11605), EC 3.6.3.44, 3.6.3.1
   ATP [cytosol] + H2O [cytosol] + 1-Eicosapentenoylglycerophosphocholine (Delta 5, 8, 11, 14, 17), Sn1-Lpc (20:5) [cytosol] => ADP [cytosol] + H+ [cytosol] + Pi [cytosol] + 1-Eicosapentenoylglycerophosphocholine (Delta 5, 8, 11, 14, 17), Sn1-Lpc (20:5) [extracellular]
   Genes: ABCB4 or ATP8B1 or ATP8B2 or ABCA1 or ATP10A
   Evidence: PMID 9070263, 11355874, 25947375

4059. Transport of 1-Eicosapentenoylglycerophosphocholine (Delta 5, 8, 11, 14, 17), Sn1-Lpc (20:5), Vescicular (MAR11670), EC 3.6.3.44, 3.6.3.1
   1-Eicosapentenoylglycerophosphocholine (Delta 5, 8, 11, 14, 17), Sn1-Lpc (20:5) [extracellular] => 1-Eicosapentenoylglycerophosphocholine (Delta 5, 8, 11, 14, 17), Sn1-Lpc (20:5) [cytosol]
   Evidence: PMID 10856719

4060. Transport of 1-Docosatetraenoylglycerophosphocholine (Delta 7, 10, 13, 16), Sn1-Lpc (22:4) (MAR11606), EC 3.6.3.44, 3.6.3.1
   ATP [cytosol] + H2O [cytosol] + 1-Docosatetraenoylglycerophosphocholine (Delta 7, 10, 13, 16), Sn1-Lpc (22:4) [cytosol] => ADP [cytosol] + H+ [cytosol] + Pi [cytosol] + 1-Docosatetraenoylglycerophosphocholine (Delta 7, 10, 13, 16), Sn1-Lpc (22:4) [extracellular]
   Genes: ABCB4 or ATP8B1 or ATP8B2 or ABCA1 or ATP10A
   Evidence: PMID 9070263, 11355874, 25947375

4061. Transport of 1-Docosatetraenoylglycerophosphocholine (Delta 7, 10, 13, 16), Sn1-Lpc (22:4), Vescicular (MAR11671), EC 3.6.3.44, 3.6.3.1
   1-Docosatetraenoylglycerophosphocholine (Delta 7, 10, 13, 16), Sn1-Lpc (22:4) [extracellular] => 1-Docosatetraenoylglycerophosphocholine (Delta 7, 10, 13, 16), Sn1-Lpc (22:4) [cytosol]
   Evidence: PMID 10856719

4062. Transport of 1-Docosapentenoylglycerophosphocholine (Delta 7, 10, 13, 16, 19), Sn1-Lpc (22:5)-W3 (MAR11607), EC 3.6.3.44, 3.6.3.1
   ATP [cytosol] + H2O [cytosol] + 1-Docosapentenoylglycerophosphocholine (Delta 7, 10, 13, 16, 19), Sn1-Lpc (22:5)-W3 [cytosol] => ADP [cytosol] + H+ [cytosol] + Pi [cytosol] + 1-Docosapentenoylglycerophosphocholine (Delta 7, 10, 13, 16, 19), Sn1-Lpc (22:5)-W3 [extracellular]
   Genes: ABCB4 or ATP8B1 or ATP8B2 or ABCA1 or ATP10A
   Evidence: PMID 9070263, 11355874, 25947375

4063. Transport of 1-Docosapentenoylglycerophosphocholine (Delta 7, 10, 13, 16, 19), Sn1-Lpc (22:5)-W3, Vescicular (MAR11672), EC 3.6.3.44, 3.6.3.1
   1-Docosapentenoylglycerophosphocholine (Delta 7, 10, 13, 16, 19), Sn1-Lpc (22:5)-W3 [extracellular] => 1-Docosapentenoylglycerophosphocholine (Delta 7, 10, 13, 16, 19), Sn1-Lpc (22:5)-W3 [cytosol]
   Evidence: PMID 10856719

4064. Transport of 1-Docosapentenoylglycerophosphocholine (Delta 4, 7, 10, 13, 16), Sn1-Lpc (22:5)-W6 (MAR11608), EC 3.6.3.44, 3.6.3.1
   ATP [cytosol] + H2O [cytosol] + 1-Docosapentenoylglycerophosphocholine (Delta 4, 7, 10, 13, 16), Sn1-Lpc (22:5)-W6 [cytosol] => ADP [cytosol] + H+ [cytosol] + Pi [cytosol] + 1-Docosapentenoylglycerophosphocholine (Delta 4, 7, 10, 13, 16), Sn1-Lpc (22:5)-W6 [extracellular]
   Genes: ABCB4 or ATP8B1 or ATP8B2 or ABCA1 or ATP10A
   Evidence: PMID 9070263, 11355874, 25947375

4065. Transport of 1-Docosapentenoylglycerophosphocholine (Delta 4, 7, 10, 13, 16), Sn1-Lpc (22:5)-W6, Vescicular (MAR11673), EC 3.6.3.44, 3.6.3.1
   1-Docosapentenoylglycerophosphocholine (Delta 4, 7, 10, 13, 16), Sn1-Lpc (22:5)-W6 [extracellular] => 1-Docosapentenoylglycerophosphocholine (Delta 4, 7, 10, 13, 16), Sn1-Lpc (22:5)-W6 [cytosol]
   Evidence: PMID 10856719

4066. Transport of 1-Lignocericylglycerophosphocholine (24:0), Lysopc A C24 (MAR11609), EC 3.6.3.44, 3.6.3.1
   ATP [cytosol] + H2O [cytosol] + 1-Lignocericylglycerophosphocholine (24:0), Lysopc A C24 [cytosol] => ADP [cytosol] + H+ [cytosol] + Pi [cytosol] + 1-Lignocericylglycerophosphocholine (24:0), Lysopc A C24 [extracellular]
   Genes: ABCB4 or ATP8B1 or ATP8B2 or ABCA1 or ATP10A
   Evidence: PMID 9070263, 11355874, 25947375

4067. Transport of 1-Lignocericylglycerophosphocholine (24:0), Lysopc A C24, Vescicular (MAR11675), EC 3.6.3.44, 3.6.3.1
   1-Lignocericylglycerophosphocholine (24:0), Lysopc A C24 [extracellular] => 1-Lignocericylglycerophosphocholine (24:0), Lysopc A C24 [cytosol]
   Evidence: PMID 10856719

4068. Transport of 1-Oleoylglycerophosphocholine (Delta 9) (MAR11610), EC 3.6.3.44, 3.6.3.1
   ATP [cytosol] + H2O [cytosol] + 1-Oleoylglycerophosphocholine (Delta 9) [cytosol] => ADP [cytosol] + H+ [cytosol] + Pi [cytosol] + 1-Oleoylglycerophosphocholine (Delta 9) [extracellular]
   Genes: ABCB4 or ATP8B1 or ATP8B2 or ABCA1 or ATP10A
   Evidence: PMID 9070263, 11355874, 25947375

4069. Transport of 1-Oleoylglycerophosphocholine (Delta 9), Vescicular (MAR11676), EC 3.6.3.44, 3.6.3.1
   1-Oleoylglycerophosphocholine (Delta 9) [extracellular] => 1-Oleoylglycerophosphocholine (Delta 9) [cytosol]
   Evidence: PMID 10856719

4070. Transport of 1-Palmitoleoylglycerophosphocholine (Delta 9) (MAR11611), EC 3.6.3.44, 3.6.3.1
   ATP [cytosol] + H2O [cytosol] + 1-Palmitoleoylglycerophosphocholine (Delta 9) [cytosol] => ADP [cytosol] + H+ [cytosol] + Pi [cytosol] + 1-Palmitoleoylglycerophosphocholine (Delta 9) [extracellular]
   Genes: ABCB4 or ATP8B1 or ATP8B2 or ABCA1 or ATP10A
   Evidence: PMID 9070263, 11355874, 25947375

4071. Transport of 1-Palmitoleoylglycerophosphocholine (Delta 9), Vescicular (MAR11678), EC 3.6.3.44, 3.6.3.1
   1-Palmitoleoylglycerophosphocholine (Delta 9) [extracellular] => 1-Palmitoleoylglycerophosphocholine (Delta 9) [cytosol]
   Evidence: PMID 10856719

4072. Transport of 1-Stearoylglycerophosphocholine (MAR11612), EC 3.6.3.44, 3.6.3.1
   ATP [cytosol] + H2O [cytosol] + 1-Stearoylglycerophosphocholine [cytosol] => ADP [cytosol] + H+ [cytosol] + Pi [cytosol] + 1-Stearoylglycerophosphocholine [extracellular]
   Genes: ABCB4 or ATP8B1 or ATP8B2 or ABCA1 or ATP10A
   Evidence: PMID 9070263, 11355874, 25947375

4073. Transport of 1-Stearoylglycerophosphocholine, Vescicular (MAR11679), EC 3.6.3.44, 3.6.3.1
   1-Stearoylglycerophosphocholine [extracellular] => 1-Stearoylglycerophosphocholine [cytosol]
   Evidence: PMID 10856719

4074. Transport of 1-Didecanoylglycerophosphoethanolamine (C12:0 Pe) (MAR11613), EC 3.6.3.1
   ATP [cytosol] + H2O [cytosol] + 1-Didecanoylglycerophosphoethanolamine (C12:0 Pe) [cytosol] => ADP [cytosol] + H+ [cytosol] + Pi [cytosol] + 1-Didecanoylglycerophosphoethanolamine (C12:0 Pe) [extracellular]
   Genes: ATP11A or ATP11C
   Evidence: PMID 25947375

4075. Transport of 1-Didecanoylglycerophosphoethanolamine (C12:0 Pe), Vescicular (MAR11680), EC 3.6.3.44, 3.6.3.1
   1-Didecanoylglycerophosphoethanolamine (C12:0 Pe) [extracellular] => 1-Didecanoylglycerophosphoethanolamine (C12:0 Pe) [cytosol]
   Evidence: PMID 10856719

4076. Transport of 1-Tridecanoylglycerophosphoethanolamine (C13:0 Pe) (MAR11614), EC 3.6.3.1
   ATP [cytosol] + H2O [cytosol] + 1-Tridecanoylglycerophosphoethanolamine (C13:0 Pe) [cytosol] => ADP [cytosol] + H+ [cytosol] + Pi [cytosol] + 1-Tridecanoylglycerophosphoethanolamine (C13:0 Pe) [extracellular]
   Genes: ATP11A or ATP11C
   Evidence: PMID 25947375

4077. Transport of 1-Tridecanoylglycerophosphoethanolamine (C13:0 Pe), Vescicular (MAR11681), EC 3.6.3.44, 3.6.3.1
   1-Tridecanoylglycerophosphoethanolamine (C13:0 Pe) [extracellular] => 1-Tridecanoylglycerophosphoethanolamine (C13:0 Pe) [cytosol]
   Evidence: PMID 10856719

4078. Transport of 1-Myristoylglycerophosphoethanolamine (C14:0 Pe) (MAR11615), EC 3.6.3.1
   ATP [cytosol] + H2O [cytosol] + 1-Myristoylglycerophosphoethanolamine (C14:0 Pe) [cytosol] => ADP [cytosol] + H+ [cytosol] + Pi [cytosol] + 1-Myristoylglycerophosphoethanolamine (C14:0 Pe) [extracellular]
   Genes: ATP11A or ATP11C
   Evidence: PMID 25947375

4079. Transport of 1-Myristoylglycerophosphoethanolamine (C14:0 Pe), Vescicular (MAR11682), EC 3.6.3.44, 3.6.3.1
   1-Myristoylglycerophosphoethanolamine (C14:0 Pe) [extracellular] => 1-Myristoylglycerophosphoethanolamine (C14:0 Pe) [cytosol]
   Evidence: PMID 10856719

4080. Transport of 1-Pentadecanoylglycerophosphoethanolamine (C15:0 Pe) (MAR11616), EC 3.6.3.1
   ATP [cytosol] + H2O [cytosol] + 1-Pentadecanoylglycerophosphoethanolamine (C15:0 Pe) [cytosol] => ADP [cytosol] + H+ [cytosol] + Pi [cytosol] + 1-Pentadecanoylglycerophosphoethanolamine (C15:0 Pe) [extracellular]
   Genes: ATP11A or ATP11C
   Evidence: PMID 25947375

4081. Transport of 1-Pentadecanoylglycerophosphoethanolamine (C15:0 Pe), Vescicular (MAR11683), EC 3.6.3.44, 3.6.3.1
   1-Pentadecanoylglycerophosphoethanolamine (C15:0 Pe) [extracellular] => 1-Pentadecanoylglycerophosphoethanolamine (C15:0 Pe) [cytosol]
   Evidence: PMID 10856719

4082. Transport of 1-Hexadecenoylglycerophosphoethanolamine (C16:1 Pe, Delta 9) (MAR11617), EC 3.6.3.1
   ATP [cytosol] + H2O [cytosol] + 1-Hexadecenoylglycerophosphoethanolamine (C16:1 Pe, Delta 9) [cytosol] => ADP [cytosol] + H+ [cytosol] + Pi [cytosol] + 1-Hexadecenoylglycerophosphoethanolamine (C16:1 Pe, Delta 9) [extracellular]
   Genes: ATP11A or ATP11C
   Evidence: PMID 25947375

4083. Transport of 1-Hexadecenoylglycerophosphoethanolamine (C16:1 Pe, Delta 9), Vescicular (MAR11684), EC 3.6.3.44, 3.6.3.1
   1-Hexadecenoylglycerophosphoethanolamine (C16:1 Pe, Delta 9) [extracellular] => 1-Hexadecenoylglycerophosphoethanolamine (C16:1 Pe, Delta 9) [cytosol]
   Evidence: PMID 10856719

4084. Transport of 1-Heptadecanoylglycerophosphoethanolamine (C17:0 Pe) (MAR11618), EC 3.6.3.1
   ATP [cytosol] + H2O [cytosol] + 1-Heptadecanoylglycerophosphoethanolamine (C17:0 Pe) [cytosol] => ADP [cytosol] + H+ [cytosol] + Pi [cytosol] + 1-Heptadecanoylglycerophosphoethanolamine (C17:0 Pe) [extracellular]
   Genes: ATP11A or ATP11C
   Evidence: PMID 25947375

4085. Transport of 1-Heptadecanoylglycerophosphoethanolamine (C17:0 Pe), Vescicular (MAR11685), EC 3.6.3.44, 3.6.3.1
   1-Heptadecanoylglycerophosphoethanolamine (C17:0 Pe) [extracellular] => 1-Heptadecanoylglycerophosphoethanolamine (C17:0 Pe) [cytosol]
   Evidence: PMID 10856719

4086. 1-Eicosatrienoylglycerophosphoethanolamine (Delta 11, 14, 17), Lpe (20:3) (MAR11619), EC 3.6.3.1
   ATP [cytosol] + H2O [cytosol] + 1-Eicosatrienoylglycerophosphoethanolamine (Delta 11, 14, 17), Lpe (20:3) [cytosol] => ADP [cytosol] + H+ [cytosol] + Pi [cytosol] + 1-Eicosatrienoylglycerophosphoethanolamine (Delta 11, 14, 17), Lpe (20:3) [extracellular]
   Genes: ATP11A or ATP11C
   Evidence: PMID 25947375

4087. 1-Eicosatrienoylglycerophosphoethanolamine (Delta 11, 14, 17), Lpe (20:3), Vescicular (MAR11686), EC 3.6.3.44, 3.6.3.1
   1-Eicosatrienoylglycerophosphoethanolamine (Delta 11, 14, 17), Lpe (20:3) [extracellular] => 1-Eicosatrienoylglycerophosphoethanolamine (Delta 11, 14, 17), Lpe (20:3) [cytosol]
   Evidence: PMID 10856719

4088. Transport of 1-Docosahexenoylglyceroethanolamine (Delta 4, 7, 10, 13, 16, 19), Lpe (22:6) (MAR11620), EC 3.6.3.1
   ATP [cytosol] + H2O [cytosol] + 1-Docosahexenoylglyceroethanolamine (Delta 4, 7, 10, 13, 16, 19), Lpe (22:6) [cytosol] => ADP [cytosol] + H+ [cytosol] + Pi [cytosol] + 1-Docosahexenoylglyceroethanolamine (Delta 4, 7, 10, 13, 16, 19), Lpe (22:6) [extracellular]
   Genes: ATP11A or ATP11C
   Evidence: PMID 25947375

4089. Transport of 1-Docosahexenoylglyceroethanolamine (Delta 4, 7, 10, 13, 16, 19), Lpe (22:6), Vescicular (MAR11687), EC 3.6.3.44, 3.6.3.1
   1-Docosahexenoylglyceroethanolamine (Delta 4, 7, 10, 13, 16, 19), Lpe (22:6) [extracellular] => 1-Docosahexenoylglyceroethanolamine (Delta 4, 7, 10, 13, 16, 19), Lpe (22:6) [cytosol]
   Evidence: PMID 10856719

4090. Transport of 2-Linoleoylglycerophosphoethanolamine (MAR11621), EC 3.6.3.1
   ATP [cytosol] + H2O [cytosol] + 2-Linoleoylglycerophosphoethanolamine [cytosol] => ADP [cytosol] + H+ [cytosol] + Pi [cytosol] + 2-Linoleoylglycerophosphoethanolamine [extracellular]
   Genes: ATP11A or ATP11C
   Evidence: PMID 25947375

4091. Transport of 2-Linoleoylglycerophosphoethanolamine, Vescicular (MAR11688), EC 3.6.3.44, 3.6.3.1
   2-Linoleoylglycerophosphoethanolamine [extracellular] => 2-Linoleoylglycerophosphoethanolamine [cytosol]
   Evidence: PMID 10856719

4092. Transport of 1-Arachidonoyl-Sn-Glycero-3-Phosphoethanolamine (MAR11622), EC 3.6.3.1
   ATP [cytosol] + H2O [cytosol] + 1-Arachidonoyl-Sn-Glycero-3-Phosphoethanolamine [cytosol] => ADP [cytosol] + H+ [cytosol] + Pi [cytosol] + 1-Arachidonoyl-Sn-Glycero-3-Phosphoethanolamine [extracellular]
   Genes: ATP11A or ATP11C
   Evidence: PMID 25947375

4093. Transport of 1-Arachidonoyl-Sn-Glycero-3-Phosphoethanolamine, Vescicular (MAR11689), EC 3.6.3.44, 3.6.3.1
   1-Arachidonoyl-Sn-Glycero-3-Phosphoethanolamine [extracellular] => 1-Arachidonoyl-Sn-Glycero-3-Phosphoethanolamine [cytosol]
   Evidence: PMID 10856719

4094. Transport of 1-Dihomo-Linolenoylglycerophosphoethanolamine (20:3, Delta 8, 11, 14) (MAR11623), EC 3.6.3.1
   ATP [cytosol] + H2O [cytosol] + 1-Dihomo-Linolenoylglycerophosphoethanolamine (20:3, Delta 8, 11, 14) [cytosol] => ADP [cytosol] + H+ [cytosol] + Pi [cytosol] + 1-Dihomo-Linolenoylglycerophosphoethanolamine (20:3, Delta 8, 11, 14) [extracellular]
   Genes: ATP11A or ATP11C
   Evidence: PMID 25947375

4095. Transport of 1-Dihomo-Linolenoylglycerophosphoethanolamine (20:3, Delta 8, 11, 14), Vescicular (MAR11690), EC 3.6.3.44, 3.6.3.1
   1-Dihomo-Linolenoylglycerophosphoethanolamine (20:3, Delta 8, 11, 14) [extracellular] => 1-Dihomo-Linolenoylglycerophosphoethanolamine (20:3, Delta 8, 11, 14) [cytosol]
   Evidence: PMID 10856719

4096. Transport of 1-Linoleoylglycerophosphoethanolamine (Delta 9, 12) (MAR11624), EC 3.6.3.1
   ATP [cytosol] + H2O [cytosol] + 1-Linoleoylglycerophosphoethanolamine (Delta 9,12) [cytosol] => ADP [cytosol] + H+ [cytosol] + Pi [cytosol] + 1-Linoleoylglycerophosphoethanolamine (Delta 9,12) [extracellular]
   Genes: ATP11A or ATP11C
   Evidence: PMID 25947375

4097. Transport of 1-Linoleoylglycerophosphoethanolamine (Delta 9, 12), Vescicular (MAR11691), EC 3.6.3.44, 3.6.3.1
   1-Linoleoylglycerophosphoethanolamine (Delta 9,12) [extracellular] => 1-Linoleoylglycerophosphoethanolamine (Delta 9,12) [cytosol]
   Evidence: PMID 10856719

4098. Transport of 1-Palmitoylglycerophosphoethanolamine (MAR11625), EC 3.6.3.1
   ATP [cytosol] + H2O [cytosol] + 1-Palmitoylglycerophosphoethanolamine [cytosol] => ADP [cytosol] + H+ [cytosol] + Pi [cytosol] + 1-Palmitoylglycerophosphoethanolamine [extracellular]
   Genes: ATP11A or ATP11C
   Evidence: PMID 25947375

4099. Transport of 1-Palmitoylglycerophosphoethanolamine, Vescicular (MAR11693), EC 3.6.3.1
   1-Palmitoylglycerophosphoethanolamine [extracellular] => 1-Palmitoylglycerophosphoethanolamine [cytosol]
   Evidence: PMID 10856719

4100. Transport of 1-Oleoylglycerophosphoethanolamine (Delta 9) (MAR11626), EC 3.6.3.1
   ATP [cytosol] + H2O [cytosol] + 1-Oleoylglycerophosphoethanolamine (Delta 9) [cytosol] => ADP [cytosol] + H+ [cytosol] + Pi [cytosol] + 1-Oleoylglycerophosphoethanolamine (Delta 9) [extracellular]
   Genes: ATP11A or ATP11C
   Evidence: PMID 25947375

4101. Transport of 1-Oleoylglycerophosphoethanolamine (Delta 9), Vescicular (MAR11692), EC 3.6.3.1
   1-Oleoylglycerophosphoethanolamine (Delta 9) [extracellular] => 1-Oleoylglycerophosphoethanolamine (Delta 9) [cytosol]
   Evidence: PMID 10856719

4102. Transport of 1-Palmitoylglycerophosphocholine (MAR11627), EC 3.6.3.44, 3.6.3.1
   ATP [cytosol] + H2O [cytosol] + 1-Palmitoylglycerophosphocholine [cytosol] => ADP [cytosol] + H+ [cytosol] + Pi [cytosol] + 1-Palmitoylglycerophosphocholine [extracellular]
   Genes: ABCB4 or ATP8B1 or ATP8B2 or ABCA1 or ATP10A
   Evidence: PMID 9070263, 11355874, 25947375

4103. Transport of 1-Palmitoylglycerophosphocholine, Vescicular (MAR11677), EC 3.6.3.44, 3.6.3.1
   1-Palmitoylglycerophosphocholine [extracellular] => 1-Palmitoylglycerophosphocholine [cytosol]
   Evidence: PMID 10856719

4104. Transport of 1-Stearoylglycerophosphoethanolamine (MAR11628), EC 3.6.3.1
   ATP [cytosol] + H2O [cytosol] + 1-Stearoylglycerophosphoethanolamine [cytosol] => ADP [cytosol] + H+ [cytosol] + Pi [cytosol] + 1-Stearoylglycerophosphoethanolamine [extracellular]
   Genes: ATP11A or ATP11C
   Evidence: PMID 25947375

4105. Transport of 1-Stearoylglycerophosphoethanolamine, Vescicular (MAR11694), EC 3.6.3.1
   1-Stearoylglycerophosphoethanolamine [extracellular] => 1-Stearoylglycerophosphoethanolamine [cytosol]
   Evidence: PMID 10856719

4106. Transport of Sphingomyelin (D18:0/24:1) (MAR11630)
   Sm (D18:0/24:1), Sphingomyelin [cytosol] => Sm (D18:0/24:1), Sphingomyelin [extracellular]

4107. Transport of Sphingomyelin (D18:0/24:1) Vescicular Transport (MAR11697), EC 3.6.3.1
   Sm (D18:0/24:1), Sphingomyelin [extracellular] => Sm (D18:0/24:1), Sphingomyelin [cytosol]
   Evidence: PMID 11581500, 10856719

4108. Transport of Sphingomyelin (D18:0/24:1), Active Transport (MAR11696), EC 3.6.3.44
   ATP [cytosol] + H2O [cytosol] + Sm (D18:0/24:1), Sphingomyelin [cytosol] => ADP [cytosol] + H+ [cytosol] + Pi [cytosol] + Sm (D18:0/24:1), Sphingomyelin [extracellular]
   Genes: ABCB1 or ABCC1

4109. Transport of Sphingomyelin (D18:1/14:0) (MAR11631)
   Sm (D18:1/14:0), Sphingomyelin [cytosol] => Sm (D18:1/14:0), Sphingomyelin [extracellular]

4110. Transport of Sphingomyelin (D18:1/14:0), Vescicular Transport (MAR11699), EC 3.6.3.1
   Sm (D18:1/14:0), Sphingomyelin [extracellular] => Sm (D18:1/14:0), Sphingomyelin [cytosol]
   Evidence: PMID 11581500, 10856719

4111. Transport of Sphingomyelin (D18:1/14:0), Active Transport (MAR11698), EC 3.6.3.44
   ATP [cytosol] + H2O [cytosol] + Sm (D18:1/14:0), Sphingomyelin [cytosol] => ADP [cytosol] + H+ [cytosol] + Pi [cytosol] + Sm (D18:1/14:0), Sphingomyelin [extracellular]
   Genes: ABCB1 or ABCC1

4112. Transport of Sphingomyelin (D18:1/15:0) (MAR11632)
   Sm (D18:1/15:0), Sphingomyelin [cytosol] => Sm (D18:1/15:0), Sphingomyelin [extracellular]

4113. Transport of Sphingomyelin (D18:1/15:0), Vescicular Transport (MAR11701), EC 3.6.3.1
   Sm (D18:1/15:0), Sphingomyelin [extracellular] => Sm (D18:1/15:0), Sphingomyelin [cytosol]
   Evidence: PMID 11581500, 10856719

4114. Transport of Sphingomyelin (D18:1/15:0), Active Transport (MAR11700), EC 3.6.3.44
   ATP [cytosol] + H2O [cytosol] + Sm (D18:1/15:0), Sphingomyelin [cytosol] => ADP [cytosol] + H+ [cytosol] + Pi [cytosol] + Sm (D18:1/15:0), Sphingomyelin [extracellular]
   Genes: ABCB1 or ABCC1

4115. Transport of Sphingomyelin (D18:1/16:0) (MAR11633)
   Sm (D18:1/16:0), Sphingomyelin [cytosol] => Sm (D18:1/16:0), Sphingomyelin [extracellular]

4116. Transport of Sphingomyelin (D18:1/16:0), Vescicular Transport (MAR11703), EC 3.6.3.1
   Sm (D18:1/16:0), Sphingomyelin [extracellular] => Sm (D18:1/16:0), Sphingomyelin [cytosol]
   Evidence: PMID 11581500, 10856719

4117. Transport of Sphingomyelin (D18:1/16:0), Active Transport (MAR11702), EC 3.6.3.44
   ATP [cytosol] + H2O [cytosol] + Sm (D18:1/16:0), Sphingomyelin [cytosol] => ADP [cytosol] + H+ [cytosol] + Pi [cytosol] + Sm (D18:1/16:0), Sphingomyelin [extracellular]
   Genes: ABCB1 or ABCC1

4118. Transport of Sphingomyelin (D18:1/16:1) (MAR11634)
   Sm (D18:1/16:1), Sphingomyelin [cytosol] => Sm (D18:1/16:1), Sphingomyelin [extracellular]

4119. Transport of Sphingomyelin (D18:1/16:1), Vescicular Transport (MAR11705), EC 3.6.3.1
   Sm (D18:1/16:1), Sphingomyelin [extracellular] => Sm (D18:1/16:1), Sphingomyelin [cytosol]
   Evidence: PMID 11581500, 10856719

4120. Transport of Sphingomyelin (D18:1/16:1), Active Transport (MAR11704), EC 3.6.3.44
   ATP [cytosol] + H2O [cytosol] + Sm (D18:1/16:1), Sphingomyelin [cytosol] => ADP [cytosol] + H+ [cytosol] + Pi [cytosol] + Sm (D18:1/16:1), Sphingomyelin [extracellular]
   Genes: ABCB1 or ABCC1

4121. Transport of Sphingomyelin (D18:1/17:0) (MAR11635), EC 2.3.1.13
   Sm (D18:1/17:0), Sphingomyelin [cytosol] => Sm (D18:1/17:0), Sphingomyelin [extracellular]

4122. Transport of Sphingomyelin (D18:1/17:0), Vescicular (MAR11707), EC 3.6.3.1
   Sm (D18:1/17:0), Sphingomyelin [extracellular] => Sm (D18:1/17:0), Sphingomyelin [cytosol]
   Evidence: PMID 11581500, 10856719

4123. Transport of Sphingomyelin (D18:1/17:0), Active (MAR11706), EC 3.6.3.44
   ATP [cytosol] + H2O [cytosol] + Sm (D18:1/17:0), Sphingomyelin [cytosol] => ADP [cytosol] + H+ [cytosol] + Pi [cytosol] + Sm (D18:1/17:0), Sphingomyelin [extracellular]
   Genes: ABCB1 or ABCC1

4124. Transport of Sphingomyelin (D18:1/18:0) (MAR11636)
   Sm (D18:1/18:0), Sphingomyelin [cytosol] => Sm (D18:1/18:0), Sphingomyelin [extracellular]

4125. Transport of Sphingomyelin (D18:1/18:0), Vescicular (MAR11709)
   Sm (D18:1/18:0), Sphingomyelin [extracellular] => Sm (D18:1/18:0), Sphingomyelin [cytosol]
   Evidence: PMID 11581500, 10856719

4126. Transport of Sphingomyelin (D18:1/18:0), Active (MAR11708), EC 3.6.3.44
   ATP [cytosol] + H2O [cytosol] + Sm (D18:1/18:0), Sphingomyelin [cytosol] => ADP [cytosol] + H+ [cytosol] + Pi [cytosol] + Sm (D18:1/18:0), Sphingomyelin [extracellular]
   Genes: ABCB1 or ABCC1

4127. Transport of Sphingomyelin (D18:1/18:1) (MAR11637)
   Sm (D18:1/18:1), Sphingomyelin [cytosol] => Sm (D18:1/18:1), Sphingomyelin [extracellular]

4128. Transport of Sphingomyelin (D18:1/18:1), Vescicular (MAR11711)
   Sm (D18:1/18:1), Sphingomyelin [extracellular] => Sm (D18:1/18:1), Sphingomyelin [cytosol]
   Evidence: PMID 11581500, 10856719

4129. Transport of Sphingomyelin (D18:1/18:1), Active (MAR11710), EC 3.6.3.44
   ATP [cytosol] + H2O [cytosol] + Sm (D18:1/18:1), Sphingomyelin [cytosol] => ADP [cytosol] + H+ [cytosol] + Pi [cytosol] + Sm (D18:1/18:1), Sphingomyelin [extracellular]
   Genes: ABCB1 or ABCC1

4130. Transport of Sphingomyelin (D18:1/20:0) (MAR11638)
   Sm (D18:1/20:0), Sphingomyelin [cytosol] => Sm (D18:1/20:0), Sphingomyelin [extracellular]

4131. Transport of Sphingomyelin (D18:1/20:0), Vescicular (MAR11713)
   Sm (D18:1/20:0), Sphingomyelin [extracellular] => Sm (D18:1/20:0), Sphingomyelin [cytosol]
   Evidence: PMID 11581500, 10856719

4132. Transport of Sphingomyelin (D18:1/20:0), Active (MAR11712), EC 3.6.3.44
   ATP [cytosol] + H2O [cytosol] + Sm (D18:1/20:0), Sphingomyelin [cytosol] => ADP [cytosol] + H+ [cytosol] + Pi [cytosol] + Sm (D18:1/20:0), Sphingomyelin [extracellular]
   Genes: ABCB1 or ABCC1

4133. Transport of Sphingomyelin (D18:1/20:1) (MAR11639)
   Sm (D18:1/20:1), Sphingomyelin [cytosol] => Sm (D18:1/20:1), Sphingomyelin [extracellular]

4134. Transport of Sphingomyelin (D18:1/20:1), Vescicular (MAR11715)
   Sm (D18:1/20:1), Sphingomyelin [extracellular] => Sm (D18:1/20:1), Sphingomyelin [cytosol]
   Evidence: PMID 11581500, 10856719

4135. Transport of Sphingomyelin (D18:1/20:1), Active (MAR11714), EC 3.6.3.44
   ATP [cytosol] + H2O [cytosol] + Sm (D18:1/20:1), Sphingomyelin [cytosol] => ADP [cytosol] + H+ [cytosol] + Pi [cytosol] + Sm (D18:1/20:1), Sphingomyelin [extracellular]
   Genes: ABCB1 or ABCC1

4136. Transport of Sphingomyelin (D18:1/21:0) (MAR11640)
   Sm (D18:1/21:0), Sphingomyelin [cytosol] => Sm (D18:1/21:0), Sphingomyelin [extracellular]

4137. Transport of Sphingomyelin (D18:1/21:0), Vescicular (MAR11717)
   Sm (D18:1/21:0), Sphingomyelin [extracellular] => Sm (D18:1/21:0), Sphingomyelin [cytosol]
   Evidence: PMID 11581500, 10856719

4138. Transport of Sphingomyelin (D18:1/21:0), Active (MAR11716), EC 3.6.3.44
   ATP [cytosol] + H2O [cytosol] + Sm (D18:1/21:0), Sphingomyelin [cytosol] => ADP [cytosol] + H+ [cytosol] + Pi [cytosol] + Sm (D18:1/21:0), Sphingomyelin [extracellular]
   Genes: ABCB1 or ABCC1

4139. Transport of Sphingomyelin (D18:1/22:0) (MAR11641)
   Sm (D18:1/22:0), Sphingomyelin [cytosol] => Sm (D18:1/22:0), Sphingomyelin [extracellular]

4140. Transport of Sphingomyelin (D18:1/22:0), Vescicular Transport (MAR11719)
   Sm (D18:1/22:0), Sphingomyelin [extracellular] => Sm (D18:1/22:0), Sphingomyelin [cytosol]
   Evidence: PMID 11581500, 10856719

4141. Transport of Sphingomyelin (D18:1/22:0), Active Transport (MAR11718), EC 3.6.3.44
   ATP [cytosol] + H2O [cytosol] + Sm (D18:1/22:0), Sphingomyelin [cytosol] => ADP [cytosol] + H+ [cytosol] + Pi [cytosol] + Sm (D18:1/22:0), Sphingomyelin [extracellular]
   Genes: ABCB1 or ABCC1

4142. Transport of Sphingomyelin (D18:1/22:1) (MAR11642), EC 2.3.1.13
   Sm (D18:1/22:1), Sphingomyelin [cytosol] => Sm (D18:1/22:1), Sphingomyelin [extracellular]

4143. Transport of Sphingomyelin (D18:1/22:1), Vescicular (MAR11721)
   Sm (D18:1/22:1), Sphingomyelin [extracellular] => Sm (D18:1/22:1), Sphingomyelin [cytosol]
   Evidence: PMID 11581500, 10856719

4144. Transport of Sphingomyelin (D18:1/22:1), Active (MAR11720), EC 3.6.3.44
   ATP [cytosol] + H2O [cytosol] + Sm (D18:1/22:1), Sphingomyelin [cytosol] => ADP [cytosol] + H+ [cytosol] + Pi [cytosol] + Sm (D18:1/22:1), Sphingomyelin [extracellular]
   Genes: ABCB1 or ABCC1

4145. Transport of Sphingomyelin (D18:1/23:0) (MAR11643)
   Sm (D18:1/23:0), Sphingomyelin [cytosol] => Sm (D18:1/23:0), Sphingomyelin [extracellular]

4146. Transport of Sphingomyelin (D18:1/23:0), Vescicular (MAR11723)
   Sm (D18:1/23:0), Sphingomyelin [extracellular] => Sm (D18:1/23:0), Sphingomyelin [cytosol]
   Evidence: PMID 11581500, 10856719

4147. Transport of Sphingomyelin (D18:1/23:0), Active (MAR11722), EC 3.6.3.44
   ATP [cytosol] + H2O [cytosol] + Sm (D18:1/23:0), Sphingomyelin [cytosol] => ADP [cytosol] + H+ [cytosol] + Pi [cytosol] + Sm (D18:1/23:0), Sphingomyelin [extracellular]
   Genes: ABCB1 or ABCC1

4148. Transport of Sphingomyelin (D18:0/24:0) (MAR11644)
   Sm (D18:0/24:0), Sphingomyelin [cytosol] => Sm (D18:0/24:0), Sphingomyelin [extracellular]

4149. Transport of Sphingomyelin (D18:0/24:0), Vescicular Transport (MAR11725)
   Sm (D18:0/24:0), Sphingomyelin [extracellular] => Sm (D18:0/24:0), Sphingomyelin [cytosol]
   Evidence: PMID 11581500, 10856719

4150. Transport of Sphingomyelin (D18:0/24:0), Active Transport (MAR11724), EC 3.6.3.44
   ATP [cytosol] + H2O [cytosol] + Sm (D18:0/24:0), Sphingomyelin [cytosol] => ADP [cytosol] + H+ [cytosol] + Pi [cytosol] + Sm (D18:0/24:0), Sphingomyelin [extracellular]
   Genes: ABCB1 or ABCC1

4151. Transport of Sphingomyelin (D18:0/25:0) (MAR11645)
   Sm (D18:0/25:0), Sphingomyelin [cytosol] => Sm (D18:0/25:0), Sphingomyelin [extracellular]

4152. Transport of Sphingomyelin (D18:0/25:0), Vescicular Transport (MAR11727)
   Sm (D18:0/25:0), Sphingomyelin [extracellular] => Sm (D18:0/25:0), Sphingomyelin [cytosol]
   Evidence: PMID 11581500, 10856719

4153. Transport of Sphingomyelin (D18:0/25:0), Active Transport (MAR11726), EC 3.6.3.44
   ATP [cytosol] + H2O [cytosol] + Sm (D18:0/25:0), Sphingomyelin [cytosol] => ADP [cytosol] + H+ [cytosol] + Pi [cytosol] + Sm (D18:0/25:0), Sphingomyelin [extracellular]
   Genes: ABCB1 or ABCC1

4154. Transport of 2-Hydroxy-Isocaproate, Extracellular, Uptake (MAR11728), EC 3.6.3.44
   2-Hydroxy-Isocaproate [extracellular] => 2-Hydroxy-Isocaproate [cytosol]

4155. Transport of 2-Hydroxy-Isocaproate, Extracellular, Secretion (MAR11729)
   2-Hydroxy-Isocaproate [cytosol] => 2-Hydroxy-Isocaproate [extracellular]

4156. Facilitated Diffusion via Aquaporin into Extracellular Space (MAR11775), EC 3.6.3.44
   methylamine [cytosol] <=> methylamine [extracellular]
   Genes: AQP8
   Evidence: PMID 15948717

4157. Transport via Proton Antiport (Ammonium Transporter Rh Type C Or Type B) into Extracellular Space (MAR11803)
   H+ [cytosol] + methylamine [extracellular] <=> H+ [extracellular] + methylamine [cytosol]
   Genes: RHBG or RHCG

4158. Uptake via Octn2 Transporter into Extracellular Space (MAR11808)
   Na+ [extracellular] + hexadecenoylcarnitine(9) [extracellular] => hexadecenoylcarnitine(9) [cytosol] + Na+ [cytosol]
   Genes: SLC1A5 or SLC22A5
   Evidence: PMID 9685390, 11306651

4159. Passive Diffusion into Extracellular Space (MAR11948)
   hexadecenoylcarnitine(9) [cytosol] <=> hexadecenoylcarnitine(9) [extracellular]
   Evidence: PMID 26037250

4160. Transport As Vitamin D (MAR11815)
   calcitriol [extracellular] => calcitriol [cytosol]
   Genes: NPC1L1 or SCARB1 or CD36

4161. Assumed Passive Diffusion into Extracellular Space (MAR11964)
   calcitriol [cytosol] => calcitriol [extracellular]

4162. Transport of Apo B, Extracellular (MAR11986)
   apoB100 [cytosol] => apoB100 [extracellular]

4163. Transport of Apo B, Extracellular (MAR11988)
   apoB100 [extracellular] => apoB100 [cytosol]

4164. Transport of Apo C1, Extracellular (MAR11989)
   apoC1 [cytosol] => apoC1 [extracellular]

4165. Transport of Apo C1, Extracellular (MAR11991)
   apoC1 [extracellular] => apoC1 [cytosol]

4166. Transport of Apo C2, Extracellular (MAR11992)
   apoC2 [cytosol] => apoC2 [extracellular]

4167. Transport of Apo C2, Extracellular (MAR11994)
   apoC2 [extracellular] => apoC2 [cytosol]

4168. Transport of Apo C3, Extracellular (MAR11995)
   apoC3 [cytosol] => apoC3 [extracellular]

4169. Transport of Apo C3, Extracellular (MAR11997)
   apoC3 [extracellular] => apoC3 [cytosol]

4170. Transport of Apo E, Extracellular (MAR11998)
   apoE [cytosol] => apoE [extracellular]

4171. Transport of Apo E, Extracellular (MAR12000)
   apoE [extracellular] => apoE [cytosol]

4172. MAR10082
   ATP [cytosol] + H2O [cytosol] + omega-muricholic acid [cytosol] => ADP [cytosol] + H+ [cytosol] + Pi [cytosol] + omega-muricholic acid [extracellular]
   Genes: ABCB11 or ABCC3
   Evidence: PMID 17404808, 19498215

4173. MAR10118
   2 Na+ [extracellular] + omega-muricholic acid [extracellular] => 2 Na+ [cytosol] + omega-muricholic acid [cytosol]
   Genes: SLC10A1
   Evidence: PMID 17404808, 19498215

4174. MAR10103
   ATP [cytosol] + H2O [cytosol] + hyocholic acid [cytosol] => ADP [cytosol] + H+ [cytosol] + Pi [cytosol] + hyocholic acid [extracellular]
   Genes: ABCB11 or ABCC3
   Evidence: PMID 17404808, 19498215

4175. MAR10119
   2 Na+ [extracellular] + hyocholic acid [extracellular] => 2 Na+ [cytosol] + hyocholic acid [cytosol]
   Genes: SLC10A1
   Evidence: PMID 17404808, 19498215

4176. MAR10110
   ATP [cytosol] + H2O [cytosol] + dehydrocholic acid [cytosol] => ADP [cytosol] + H+ [cytosol] + Pi [cytosol] + dehydrocholic acid [extracellular]
   Genes: ABCB11 or ABCC3
   Evidence: PMID 17404808, 19498215

4177. MAR10120
   2 Na+ [extracellular] + dehydrocholic acid [extracellular] => 2 Na+ [cytosol] + dehydrocholic acid [cytosol]
   Genes: SLC10A1
   Evidence: PMID 17404808, 19498215

4178. MAR10125
   ATP [cytosol] + H2O [cytosol] + tauro-hyodeoxycholic acid [cytosol] => ADP [cytosol] + H+ [cytosol] + Pi [cytosol] + tauro-hyodeoxycholic acid [extracellular]
   Genes: ABCB11 or ABCC3
   Evidence: PMID 17404808, 19498215

4179. MAR10127
   2 Na+ [extracellular] + tauro-hyodeoxycholic acid [extracellular] => 2 Na+ [cytosol] + tauro-hyodeoxycholic acid [cytosol]
   Genes: SLC10A1
   Evidence: PMID 17404808, 19498215